SRR9220809.asm1 (Gibbons-Lab/2021_microbiome_course_data): Pyrimidine metabolism
Organism: an organism or community that the file does not name
4 reactions and 3 genes.
The model file names no subsystems; reactions are grouped by the subsystem or pathway that their identifiers have in BiGG, VMH, KEGG or MetaCyc, so a group may be only a fragment of its pathway.

reaction | equation | compartment | EC | gene rule | PMID
DCTP deaminase | CTP + H2O + H+ -> Ammonium + UTP | cytosol | 3.5.4.13 | k141_19_13 | -
RNTR4_2 | Reduced FMN + UTP -> DUTP + FMN C17H19N4O9P + H2O | cytosol | - | k141_22_20 | -
Pyruvate kinase(5) | H+ + IDP + Phosphoenolpyruvate -> ITP + Pyruvate | cytosol | 2.7.1.40 | k141_35_307 | -
RNTR3_2 | CTP + Reduced FMN -> DCTP + FMN C17H19N4O9P + H2O | cytosol | - | k141_22_20 | -